Model Exported from COBRA Toolbox (emilpaulitz/PCM): chlorophyll degradation
Organism: an organism or community that the file does not name
8 reactions and 3 genes.

- O2, oxygen + 2 H+, proton + 2 Reduced ferredoxin + Pheophorbide a + 1.58349 prot_Q9FYC2 → 2 Oxidized ferredoxin + Red chlorophyll catabolite in the chloroplast. pheophorbide-a,ferredoxin:oxygen oxidoreductase (biladiene-forming) (EC 1.14.15.17), encoded by At3g44880. Imported from aragem model, gpr from Uniprot
- 2 Oxidized ferredoxin + Primary fluorescent chlorophyll catabolite + 23.6725 prot_Q8LDU4 → 2 H+, proton + 2 Reduced ferredoxin + Red chlorophyll catabolite in the chloroplast. primary fluorescent chlorophyll catabolite:ferredoxin oxidoreductase (EC 1.3.7.12), encoded by At4g37000.
- 2 H+, proton + 2 Reduced ferredoxin + Red chlorophyll catabolite + 22.9377 prot_Q8LDU4 → 2 Oxidized ferredoxin + Primary fluorescent chlorophyll catabolite in the chloroplast. primary fluorescent chlorophyll catabolite:ferredoxin oxidoreductase (reversible) (EC 1.3.7.12), encoded by At4g37000.
- Primary fluorescent chlorophyll catabolite [chloroplast] → Primary fluorescent chlorophyll catabolite [cytosol]. Transport of primary fluorescent chlorophyll catabolite to rest of the cell, no gene assigned.
- 4 H+, proton + Chlorophyllide a + 0.369702 prot_Q66WT5 → Magnesium_cation + Pheophorbide a in the chloroplast. chlorophyllide magnesium-lyase (pheophorbide-forming) (EC 4.99.1.10), encoded by At4g11910.
- Magnesium_cation + Pheophorbide a + 6.94061 prot_Q66WT5 → 4 H+, proton + Chlorophyllide a in the chloroplast. chlorophyllide magnesium-lyase (pheophorbide-forming) (reversible) (EC 4.99.1.10), encoded by At4g11910.
- Red chlorophyll catabolite + 0.447201 prot_standard → H2O, water + Epoxypheophorbide a in the chloroplast. (reversible) (EC 1.14.15.17), no gene assigned.
- H2O, water + Epoxypheophorbide a + 0.447201 prot_standard → Red chlorophyll catabolite in the chloroplast. R11228 (EC 1.14.15.17), no gene assigned.